A KEGG organism pathway
Organism: Pseudomonas sp. ML2-2023-6 (Prokaryotes > Bacteria > other Gammaproteobacteria > Pseudomonas)
Projected from a reference pathway through KEGG orthologs, so not all of it need apply to this organism.
Only part of this genome's gene assignments is listed here.

[Reaction sequence 1 (genes listed for only part of it)]
1) L-Glutamate => L-Glutamyl-tRNA(Glu). tRNA(Glu) + L-Glutamate + ATP <=> L-Glutamyl-tRNA(Glu) + Diphosphate + AMP (R05578, EC 6.1.1.17). Catalysed by glutamyl-tRNA synthetase: gltX (V6L79_12180).
2) L-Glutamyl-tRNA(Glu) => (S)-4-Amino-5-oxopentanoate. L-Glutamyl-tRNA(Glu) + NADPH + H+ <=> (S)-4-Amino-5-oxopentanoate + tRNA(Glu) + NADP+ (R04109, EC 1.2.1.70). Catalysed by glutamyl-tRNA reductase: hemA (V6L79_23630).
3) (S)-4-Amino-5-oxopentanoate => 5-Aminolevulinate. 5-Aminolevulinate <=> (S)-4-Amino-5-oxopentanoate (R02272, EC 5.4.3.8). Catalysed by glutamate-1-semialdehyde 2,1-aminomutase: hemL (V6L79_06170).
4) 5-Aminolevulinate => Porphobilinogen. 2 5-Aminolevulinate <=> Porphobilinogen + 2 H2O (R00036, EC 4.2.1.24). Catalysed by porphobilinogen synthase: hemB (V6L79_15300).
5) Porphobilinogen => Hydroxymethylbilane. 4 Porphobilinogen + H2O <=> Hydroxymethylbilane + 4 Ammonia (R00084, EC 2.5.1.61). Catalysed by hydroxymethylbilane synthase: hemC (V6L79_02340).
6) Hydroxymethylbilane => Uroporphyrinogen III. Reaction R03165.
7) Uroporphyrinogen III => Coproporphyrinogen III. Uroporphyrinogen III <=> Coproporphyrinogen III + 4 CO2 (R03197, EC 4.1.1.37). Catalysed by uroporphyrinogen decarboxylase: hemE (V6L79_01315).
8) Coproporphyrinogen III => Protoporphyrinogen IX. Coproporphyrinogen III + Oxygen <=> Protoporphyrinogen IX + 2 CO2 + 2 H2O (R03220, EC 1.3.3.3). Catalysed by coproporphyrinogen III oxidase: hemF (V6L79_03230). Alternatively: Coproporphyrinogen III + 2 S-Adenosyl-L-methionine <=> Protoporphyrinogen IX + 2 CO2 + 2 L-Methionine + 2 5'-Deoxyadenosine (R06895, EC 1.3.98.3). Catalysed by oxygen-independent coproporphyrinogen III oxidase: hemN (V6L79_11895).
9) Protoporphyrinogen IX => Protoporphyrin. Protoporphyrinogen IX + 3 Acceptor <=> Protoporphyrin + 3 Reduced acceptor (R12605, EC 1.3.99.-). Catalysed by protoporphyrinogen IX oxidase: hemJ (V6L79_05435).
10) Protoporphyrin => Heme. Protoporphyrin + Fe2+ <=> Heme + 2 H+ (R00310, EC 4.98.1.1). Catalysed by protoporphyrin/coproporphyrin ferrochelatase: hemH (V6L79_23545).

[Reaction sequence 2 (genes listed for only part of it)]
1) Cob(II)yrinate a,c diamide => Adenosyl cobyrinate a,c diamide. 2 ATP + 2 Cob(II)yrinate a,c diamide + [Reduced NADPH---hemoprotein reductase] <=> 2 Triphosphate + 2 Adenosyl cobyrinate a,c diamide + [Oxidized NADPH---hemoprotein reductase] (R12184, EC 2.5.1.17). Catalysed by cob(I)alamin adenosyltransferase: cobO (V6L79_09140).
2) Adenosyl cobyrinate a,c diamide => Adenosyl cobyrinate hexaamide. Reaction R05225.
3) Adenosyl cobyrinate hexaamide => Adenosyl cobinamide. ATP + Adenosyl cobyrinate hexaamide + (R)-1-Aminopropan-2-ol <=> ADP + Orthophosphate + Adenosyl cobinamide (R07302, EC 6.3.1.10). Catalysed by cobalamin biosynthesis protein CobC: cobD (V6L79_09160); adenosylcobinamide-phosphate synthase: cbiB (V6L79_09155).
4) Adenosyl cobinamide => Adenosyl cobinamide phosphate. Adenosyl cobinamide + ATP <=> Adenosyl cobinamide phosphate + ADP (R05221, EC 2.7.1.156). Catalysed by adenosylcobinamide kinase / adenosylcobinamide-phosphate guanylyltransferase: cobU (V6L79_09170). Alternatively: Adenosyl cobinamide + GTP <=> Adenosyl cobinamide phosphate + GDP (R06558, EC 2.7.1.156). Catalysed by adenosylcobinamide kinase / adenosylcobinamide-phosphate guanylyltransferase: cobU.
* Alternative to steps 3-4: Adenosyl cobyrinate hexaamide => Adenosyl cobinamide phosphate. Adenosyl cobyrinate hexaamide + D-1-Aminopropan-2-ol O-phosphate + ATP <=> Adenosyl cobinamide phosphate + ADP + Orthophosphate (R06529, EC 6.3.1.10). Catalysed by cobalamin biosynthesis protein CobC: cobD; adenosylcobinamide-phosphate synthase: cbiB.
5) Adenosyl cobinamide phosphate => Adenosine-GDP-cobinamide. Adenosyl cobinamide phosphate + GTP <=> Adenosine-GDP-cobinamide + Diphosphate (R05222, EC 2.7.7.62). Catalysed by adenosylcobinamide kinase / adenosylcobinamide-phosphate guanylyltransferase: cobU.
6) New starting compound: Dimethylbenzimidazole => N1-(5-Phospho-alpha-D-ribosyl)-5,6-dimethylbenzimidazole. Nicotinate D-ribonucleotide + Dimethylbenzimidazole <=> Nicotinate + N1-(5-Phospho-alpha-D-ribosyl)-5,6-dimethylbenzimidazole + H+ (R04148, EC 2.4.2.21). Catalysed by nicotinate-nucleotide--dimethylbenzimidazole phosphoribosyltransferase: cobT (V6L79_09175).
7) N1-(5-Phospho-alpha-D-ribosyl)-5,6-dimethylbenzimidazole => alpha-Ribazole. N1-(5-Phospho-alpha-D-ribosyl)-5,6-dimethylbenzimidazole + H2O <=> alpha-Ribazole + Orthophosphate (R04594, EC 3.1.3.73). Catalysed by alpha-ribazole phosphatase: cobC (V6L79_09180).
8) Adenosine-GDP-cobinamide + alpha-Ribazole => Cobamide coenzyme. Reaction R05223.

[Reaction sequence 3 (genes listed for only part of it)]
1) L-Glutamyl-tRNA(Glu) => (S)-4-Amino-5-oxopentanoate. Reaction R04109 (hemA), as in step 2 of reaction sequence 1.
2) (S)-4-Amino-5-oxopentanoate => 5-Aminolevulinate. Reaction R02272 (hemL), as in step 3 of reaction sequence 1.
3) 5-Aminolevulinate => Porphobilinogen. Reaction R00036 (hemB), as in step 4 of reaction sequence 1.
4) Porphobilinogen => Hydroxymethylbilane. Reaction R00084 (hemC), as in step 5 of reaction sequence 1.
5) Hydroxymethylbilane => Uroporphyrinogen III. Reaction R03165.
6) Uroporphyrinogen III => Precorrin 2. 2 S-Adenosyl-L-methionine + Uroporphyrinogen III <=> 2 S-Adenosyl-L-homocysteine + Precorrin 2 (R03194, EC 2.1.1.107). Catalysed by uroporphyrin-III C-methyltransferase / precorrin-2 dehydrogenase / sirohydrochlorin ferrochelatase: cysG (V6L79_11560); uroporphyrin-III C-methyltransferase: cobA (V6L79_24485); uroporphyrin-III C-methyltransferase: V6L79_02330.
7) Precorrin 2 => Sirohydrochlorin. Precorrin 2 + NAD+ <=> Sirohydrochlorin + NADH + H+ (R03947, EC 1.3.1.76). Catalysed by uroporphyrin-III C-methyltransferase / precorrin-2 dehydrogenase / sirohydrochlorin ferrochelatase: cysG.
8) Sirohydrochlorin => Siroheme. Siroheme + 2 H+ <=> Fe2+ + Sirohydrochlorin (R02864, EC 4.99.1.4). Catalysed by uroporphyrin-III C-methyltransferase / precorrin-2 dehydrogenase / sirohydrochlorin ferrochelatase: cysG.

[Reaction sequence 4 (genes listed for only part of it)]
1) Uroporphyrinogen III => Precorrin 2. Reaction R03194 (cysG, cobA, V6L79_02330), as in step 6 of reaction sequence 3.
2) Precorrin 2 => Precorrin 3A. Reaction R03948.
3) Precorrin 3A => Precorrin 3B. Precorrin 3A + Oxygen + NADH + H+ <=> Precorrin 3B + NAD+ + H2O (R05217, EC 1.14.13.83). Catalysed by precorrin-3B synthase: cobG (V6L79_00400).
4) Precorrin 3B => Precorrin 4. S-Adenosyl-L-methionine + Precorrin 3B <=> S-Adenosyl-L-homocysteine + Precorrin 4 (R05180, EC 2.1.1.131). Catalysed by cobalt-precorrin 5A hydrolase / cobalt-factor III methyltransferase / precorrin-3B C17-methyltransferase: cobJ (V6L79_00385).
5) Precorrin 4 => Precorrin 5. S-Adenosyl-L-methionine + Precorrin 4 <=> S-Adenosyl-L-homocysteine + Precorrin 5 (R05181, EC 2.1.1.133). Catalysed by precorrin-4/cobalt-precorrin-4 C11-methyltransferase: cobM (V6L79_14495).
6) Precorrin 5 => Precorrin 6X. Precorrin 6X + Acetate + S-Adenosyl-L-homocysteine <=> Precorrin 5 + S-Adenosyl-L-methionine + H2O (R05219, EC 2.1.1.152). Catalysed by precorrin-6A synthase: cobF (V6L79_14910).
7) Precorrin 6X => Precorrin 6Y. Reaction R05150.
8) Precorrin 6Y => Precorrin 8X. 2 S-Adenosyl-L-methionine + Precorrin 6Y <=> 2 S-Adenosyl-L-homocysteine + Precorrin 8X + CO2 (R05149, EC 2.1.1.132). Catalysed by precorrin-6B C5,15-methyltransferase / cobalt-precorrin-6B C5,C15-methyltransferase: cbiE (V6L79_00415).
9) Precorrin 8X => Hydrogenobyrinate. Reaction R05177.
10) Hydrogenobyrinate => Hydrogenobyrinate a,c diamide. Reaction R05224.
11) Hydrogenobyrinate a,c diamide => Cob(II)yrinate a,c diamide. Hydrogenobyrinate a,c diamide + Cobalt ion + ATP + H2O <=> Cob(II)yrinate a,c diamide + Orthophosphate + ADP + H+ (R05227, EC 6.6.1.2). Catalysed by cobaltochelatase CobN: cobN (V6L79_14925).

[Further reactions]
* Cobalt-factor III => Cobalt-precorrin 4. S-Adenosyl-L-methionine + Cobalt-factor III + Reduced acceptor <=> S-Adenosyl-L-homocysteine + Cobalt-precorrin 4 + Acceptor (R11580, EC 2.1.1.272). Catalysed by cobalt-precorrin 5A hydrolase / cobalt-factor III methyltransferase / precorrin-3B C17-methyltransferase: cobJ.
* Cobalt-precorrin 4 => Cobalt-precorrin 5A. Cobalt-precorrin 4 + S-Adenosyl-L-methionine <=> Cobalt-precorrin 5A + S-Adenosyl-L-homocysteine (R05810, EC 2.1.1.271). Catalysed by precorrin-4/cobalt-precorrin-4 C11-methyltransferase: cobM.
* Cobalt-precorrin 5A => Cobalt-precorrin 5B. Cobalt-precorrin 5A + H2O <=> Cobalt-precorrin 5B + Acetaldehyde (R07772, EC 3.7.1.12). Catalysed by cobalt-precorrin 5A hydrolase / cobalt-factor III methyltransferase / precorrin-3B C17-methyltransferase: cobJ.
* Cobalt-dihydro-precorrin 6 => Cobalt-precorrin 7. Cobalt-dihydro-precorrin 6 + S-Adenosyl-L-methionine <=> Cobalt-precorrin 7 + S-Adenosyl-L-homocysteine + CO2 (R07774, EC 2.1.1.196). Catalysed by precorrin-6B C5,15-methyltransferase / cobalt-precorrin-6B C5,C15-methyltransferase: cbiE.
* Cobalt-precorrin 7 => Cobalt-precorrin 8. Cobalt-precorrin 7 + S-Adenosyl-L-methionine <=> Cobalt-precorrin 8 + S-Adenosyl-L-homocysteine (R07775, EC 2.1.1.289). Catalysed by precorrin-6B C5,15-methyltransferase / cobalt-precorrin-6B C5,C15-methyltransferase: cbiE.
* Coproporphyrin III => Fe-coproporphyrin III. Fe-coproporphyrin III + 2 H+ <=> Coproporphyrin III + Fe2+ (R11329, EC 4.99.1.9). Catalysed by protoporphyrin/coproporphyrin ferrochelatase: hemH.
* Cob(I)yrinate a,c diamide => Adenosyl cobyrinate a,c diamide. Cob(I)yrinate a,c diamide + ATP <=> Adenosyl cobyrinate a,c diamide + Triphosphate (R05220, EC 2.5.1.17). Catalysed by cob(I)alamin adenosyltransferase: cobO.
* Uroporphyrinogen I => Coproporphyrinogen I. Uroporphyrinogen I <=> Coproporphyrinogen I + 4 CO2 (R04972, EC 4.1.1.37). Catalysed by uroporphyrinogen decarboxylase: hemE.
* Fe2+ => Fe3+. Oxygen + 4 Fe2+ + 4 H+ <=> 4 Fe3+ + 2 H2O (R00078, EC 1.16.3.1). Catalysed by bacterioferritin: bfr (V6L79_05720), bfr (V6L79_08275).
* Heme => Heme O. Heme + H2O + trans,trans-Farnesyl diphosphate <=> Heme O + Diphosphate (R07411, EC 2.5.1.141). Catalysed by heme o synthase: cyoE (V6L79_04105), cyoE (V6L79_07465).
* Cob(I)alamin => Cobamide coenzyme. ATP + Cob(I)alamin <=> Triphosphate + Cobamide coenzyme (R01492, EC 2.5.1.17). Catalysed by cob(I)alamin adenosyltransferase: cobO.
* Cobinamide => Adenosyl cobinamide. ATP + Cobinamide <=> Triphosphate + Adenosyl cobinamide (R07268, EC 2.5.1.17). Catalysed by cob(I)alamin adenosyltransferase: cobO.

The pathway described above: Porphyrin metabolism - Pseudomonas sp. ML2-2023-6
KEGG pathway psmz00860
Class: Metabolism > Metabolism of cofactors and vitamins

[Modules complete in this genome]
* Heme biosynthesis, plants and bacteria, glutamate => heme (M00121)
* Cobalamin biosynthesis, cobyrinate a,c-diamide => cobalamin (M00122)
